Energy Metabolism in an organism or community that the file does not name
Subsystem of lane122s000601_bin.5.o (franciscozorrilla/soil_auxo), a genome-scale metabolic model of an organism or community that the file does not name. It holds 3 reactions and 2 genes.
The model file names no subsystems; reactions are grouped by the subsystem or pathway that their identifiers have in BiGG, VMH, KEGG or MetaCyc, so a group may be only a fragment of its pathway.

1. Cytochrome-c oxidase (2 protons translocated) periplasm, EC 1.9.3.1
   2 Ferrocytochrome C [cytosol] + 4 H+ [cytosol] + 0.5 O2 [cytosol] -> 2 Ferricytochrome c [cytosol] + H2O [cytosol] + 2 H+ [periplasm]

2. Menaquinone cytochrome oxidoreductase (periplasmic) 3 proton translocated / 2e-
   2 Ferricytochrome c [cytosol] + H+ [cytosol] + Menaquinol 8 [cytosol] -> 2 Ferrocytochrome C [cytosol] + 3 H+ [periplasm] + Menaquinone 8 [cytosol]
   Genes: k141_474300_flag_1_multi_9_7732_len_18650_14

3. Formate Dehydrogenase (menaquinone-8) (periplasm) 2 protons, EC 1.2.2.1
   Formate [periplasm] + 3 H+ [cytosol] + Menaquinone 8 [cytosol] -> CO2 [periplasm] + 2 H+ [periplasm] + Menaquinol 8 [cytosol]
   Genes: k141_481115_flag_1_multi_7_9617_len_37249_43